One subsystem of AGORA2 Helicobacter pylori HP260ASii, a genome-scale metabolic model of Helicobacter pylori HP260ASii, version 2.01: 4 reactions and 5 genes.
Reactions are grouped by the subsystem they have in other AGORA2 strains.

1. Retinol Dehydrogenase (All-Trans), EC 1.1.1.1, 1.1.1.105
   NAD+ + All-trans-Retinol ⇌ H+ + NADH + All-trans-Retinal  (cytoplasm)
   Genes: HMPREF1450_RS07255 or HMPREF1450_RS10015

2. Retinol Isomerase (11-Cis), EC 5.2.1.7
   All-trans-Retinol ⇌ 11-cis-retinol  (cytoplasm)
   Genes: WP_001952863.1

3. Long-Chain-Alcohol O-Fatty-Acyltransferase, EC 2.3.1.75, 2.3.1.76, 2.3.1.135
   Palmitoyl-CoA (n-C16:0CoA) + 11-cis-retinol ⇌ 11-Cis-Retinyl-Palmitate + CoA  (cytoplasm)
   Genes: WP_025448813.1 or HMPREF1450_RS03575

4. Acyl-CoA:retinol O-acyltransferase
   Acyl coenzyme A + All-trans-Retinol ⇌ Retinyl Ester + CoA + H+  (cytoplasm)
   Genes: HMPREF1450_RS03575 or WP_025448813.1

Genes: WP_025448813.1, HMPREF1450_RS03575, HMPREF1450_RS07255, HMPREF1450_RS10015, WP_001952863.1

Subsystem: Vitamin A metabolism